KBase model GCF_000196535.1: Citrate cycle (TCA cycle)
Organism: Mobiluncus curtisii ATCC 43063
10 reactions and 8 genes.
The model file names no subsystems; reactions are grouped by the subsystem or pathway that their identifiers have in BiGG, VMH, KEGG or MetaCyc, so a group may be only a fragment of its pathway.

- NAD + L-Malate ⇌ NADH + Oxaloacetate + H+ in the cytosol. (S)-malate:NAD+ oxidoreductase (EC 1.1.1.299, 1.1.1.37), encoded by HMPREF0573_RS01305.
- H2O + Acetyl-CoA + Oxaloacetate → CoA + H+ + Citrate in the cytosol. acetyl-CoA:oxaloacetate C-acetyltransferase (thioester-hydrolysing) (EC 2.3.3.1, 2.3.3.16, 2.3.3.3), encoded by HMPREF0573_RS04715.
- Citrate ⇌ H2O + cis-Aconitate in the cytosol. citrate hydro-lyase (cis-aconitate-forming) (EC 4.2.1.3, 4.2.1.4), encoded by acnA [HMPREF0573_RS08660].
- Isocitrate ⇌ H2O + cis-Aconitate in the cytosol. isocitrate hydro-lyase (cis-aconitate-forming) (EC 4.2.1.3), encoded by acnA [HMPREF0573_RS08660].
- ATP + CoA + Succinate ⇌ ADP + Phosphate + Succinyl-CoA in the cytosol. Succinate:CoA ligase (ADP-forming) (EC 6.2.1.5), encoded by sucD [HMPREF0573_RS00595] and sucC [HMPREF0573_RS00600].
- L-Malate ⇌ H2O + Fumarate in the cytosol. (S)-malate hydro-lyase (fumarate-forming) (EC 4.2.1.2), encoded by HMPREF0573_RS01145.
- NADP + Isocitrate ⇌ NADPH + H+ + Oxalosuccinate in the cytosol. Isocitrate:NADP+ oxidoreductase (decarboxylating) (EC 1.1.1.42), encoded by HMPREF0573_RS00565.
- H+ + Oxalosuccinate → CO2 + 2-Oxoglutarate in the cytosol. oxalosuccinate carboxy-lyase (2-oxoglutarate-forming) (EC 1.1.1.42, 4.1.1.-), encoded by HMPREF0573_RS00565.
- 2-Oxoglutarate + TPP + H+ → CO2 + 3-Carboxy-1-hydroxypropyl-ThPP in the cytosol. 2-Oxoglutarate:Thiamin diphosphate 2-oxidoreductase(decarboxylating (EC 1.2.4.2), encoded by HMPREF0573_RS01905.
- Lipoamide + 3-Carboxy-1-hydroxypropyl-ThPP ⇌ TPP + S-Succinyldihydrolipoamide in the cytosol. 3-Carboxy-1-hydroxypropyl-ThPP:lipoamde (EC 1.2.4.2), encoded by HMPREF0573_RS01905.

Genes: HMPREF0573_RS00565, HMPREF0573_RS01905, HMPREF0573_RS01305, sucD, sucC, HMPREF0573_RS01145, acnA, HMPREF0573_RS04715